SRR9220472.asm1 (Gibbons-Lab/2021_microbiome_course_data): Carbohydrates and related molecules
Organism: an organism or community that the file does not name
7 reactions and 6 genes.
The model file names no subsystems; reactions are grouped by the subsystem or pathway that their identifiers have in BiGG, VMH, KEGG or MetaCyc, so a group may be only a fragment of its pathway.

1. Alpha amylase (AAMYL_1), EC 3.2.1.1
   Starch => Dextrin  (extracellular space)
   Genes: k141_17_63

2. Arabinose reductase (ARABRr), EC 1.1.1.2, 1.1.1.21
   L-Arabinose + H+ + Nicotinamide adenine dinucleotide phosphate - reduced <=> L Arabinitol + Nicotinamide adenine dinucleotide phosphate  (cytosol)
   Genes: k141_16_46

3. Gluconokinase (GNKr), EC 2.7.1.12
   ATP + D Gluconate <=> 6-Phospho-D-gluconate + ADP + H+  (cytosol)

4. Alpha N arabinofuranosidase (LAAF)
   Alpha L Arabinan + 3 H2O => 3 L-Arabinose  (extracellular space)
   Genes: k141_15_239 or k141_7_3

5. Methyl cis aconitase (MCA)
   2-Methylcitrate <=> Methylisocitrate  (cytosol)

6. Maltodextrin glucosidase  dextrin (MLTG6)
   Dextrin + 2 H2O => 2 D-Glucose  (cytosol)
   Genes: k141_11_5

7. Tartrate decarboxylase (TARTDC), EC 4.1.1.73
   H+ + L-tartrate => CO2 + (R)-Glycerate  (cytosol)
   Genes: k141_17_53